Organism: Saccharomyces cerevisiae
Category: Metabolic

## Description
The biosynthesis of cardiolipin (CL) begins in the endoplasmic reticulum. Glycerone phosphate interacts with an NADPH resulting in the release of NADP and glycerol 3-phosphate. Glycerol 3-phosphate reacts with glycerol-3-phosphate O-acyltransferase resulting in the release of 1-acyl-sn-glycerol 3-phosphate (lysophosphatidic acid or LysoPA). The resulting compound reacts with an acyl-CoA via lysophosphatidate acyltransferase, resulting in the release of a phosphatidic acid (PA or 1,2-diacyl-sn-glycerol 3-phosphate). Phosphatidic acid is transported to the mitochondrial outer membrane. Once in, it gets transported into the mitochondrial inner membrane. The phosphatidic acid reacts with cytidine triphosphate through a phosphatidate cytidyltransferase resulting in the release of a CDP-diacylglycerol (CDP-DG). The resulting compound reacts with a glycerol 3-phosphate through a CDP-diacylglycerol-glycerol-3-phosphate 3-phosphatidyltransferase resulting in the release of cytidine monophosphate and phosphatidylglycerophosphate (PGP). PGP reacts with phosphatidylglycerophosphatase GEP4 resulting in the release of phosphatidylglycerol (PG). PG reacts with a CDP-DG through a cardiolipin synthase resulting in the release of CL and cytidine monophosphate. Cardiolipin remodelling begins with the removal of an acyl chain to form 1-monolysocardiolipin (1-MLCL) via the lipase Cld1p. This is followed by the enzyme Taz1p transferring an acyl chain from a phospholipid (e.g. phosphatidylcholine) to reform cardiolipin.

## Proteins
Glycerol-3-phosphate O-acyltransferase 2 (GPT2, P36148); Glycerol-3-phosphate O-acyltransferase 1 (SCT1, P32784); acyl-CoA:lyso-phospholipid acyltransferase (ALE1, Q08548); Probable 1-acyl-sn-glycerol-3-phosphate acyltransferase (SLC1, P33333); Lipase 4 (TGL4, P36165); Lysophosphatidic acid:oleoyl-CoA acyltransferase 1 (LOA1, Q06508); Lipase 5 (TGL5, Q12043); CDP-diacylglycerol--glycerol-3-phosphate 3-phosphatidyltransferase (PGS1, P25578); Phosphatidate cytidylyltransferase, mitochondrial (TAM41, P53230); Phosphatidylglycerophosphatase GEP4, mitochondrial (GEP4, P38812); Protein UPS1, mitochondrial (UPS1, Q05776); Mitochondrial distribution and morphology protein 34 (MDM34, P53083); Phosphatidate cytidylyltransferase (CDS1, P38221); Mitochondrial distribution and morphology protein 35 (MDM35, O60200); Maintenance of mitochondrial morphology protein 1 (MMM1, P41800); Mitochondrial distribution and morphology protein 10 (MDM10, P18409); Mitochondrial distribution and morphology protein 12 (MDM12, Q92328); Cardiolipin synthase (CMP-forming) (CRD1, Q07560); lipase Cldp1 (CENPK1137D_3078, N1P9W4); transacylase Taz1p (CENPK1137D_1833, N1NWI7)

## Metabolites
(2E)-Hexadecenoyl-CoA; 1-MLCL(0:0/16:0/16:0/16:0); 1-palmitoylglycerol 3-phosphate; 2-MLCL(16:0/16:0/16:0/0:0); CDP-DG(12:0/18:1(9Z)); CDP-DG(18:1(9Z)/22:0); CL(12:0/18:1(9Z)/18:1(9Z)/22:0); Coenzyme A; Cytidine monophosphate; Cytidine triphosphate; Glycerol 3-phosphate; Glycerone phosphate; Hydrogen Ion; NADP; NADPH; PA(12:0/18:1(9Z)); PG(12:0/18:1(9Z)); PGP(12:0/18:1(9Z)); Palmityl-CoA; Phosphate; Pyrophosphate; Water

## Reactions and transport
1. Hydrogen Ion + Glycerone phosphate + NADPH => NADP + Glycerol 3-phosphate
2. (2E)-Hexadecenoyl-CoA + Glycerol 3-phosphate => Coenzyme A + 1-palmitoylglycerol 3-phosphate; catalyst: Glycerol-3-phosphate O-acyltransferase (GPT2, SCT1)
3. Palmityl-CoA + 1-palmitoylglycerol 3-phosphate => Coenzyme A + PA(12:0/18:1(9Z)); catalyst: oleoyl-CoA: lysophosphatidate acyltransferase (LOA1, ALE1, TGL4, SLC1, TGL5)
4. Transport: PA(12:0/18:1(9Z)) [Endoplasmic Reticulum] => PA(12:0/18:1(9Z)) [Mitochondrial Outer Membrane]; transporter: ERMES COMPLEX (MMM1, MDM12, MDM10, MDM34)
5. Transport: PA(12:0/18:1(9Z)) [Mitochondrial Outer Membrane] => PA(12:0/18:1(9Z)) [Inner Membrane]; transporter: Ups1/Mdm35p heterodimer (UPS1, MDM35)
6. PA(12:0/18:1(9Z)) + Cytidine triphosphate + Hydrogen Ion => CDP-DG(12:0/18:1(9Z)) + Pyrophosphate; catalyst: Phosphatidate cytidylyltransferase (CDS1, TAM41); EC 2.7.7.41
7. CDP-DG(12:0/18:1(9Z)) + Glycerol 3-phosphate => Cytidine monophosphate + Hydrogen Ion + PGP(12:0/18:1(9Z)); catalyst: CDP-diacylglycerol--glycerol-3-phosphate 3-phosphatidyltransferase (PGS1); EC 2.7.8.5
8. Water + PGP(12:0/18:1(9Z)) => Phosphate + PG(12:0/18:1(9Z)); catalyst: Phosphatidylglycerophosphatase GEP4, mitochondrial (GEP4); EC 3.1.3.27
9. CDP-DG(18:1(9Z)/22:0) + PG(12:0/18:1(9Z)) => Cytidine monophosphate + Hydrogen Ion + CL(12:0/18:1(9Z)/18:1(9Z)/22:0); catalyst: Cardiolipin synthase (CMP-forming) (CRD1); EC 2.7.8.41
10. CL(12:0/18:1(9Z)/18:1(9Z)/22:0) => CL(12:0/18:1(9Z)/18:1(9Z)/22:0) (the change is not specified)
11. CL(12:0/18:1(9Z)/18:1(9Z)/22:0) => 1-MLCL(0:0/16:0/16:0/16:0); catalyst: lipase Cldp1 (CENPK1137D_3078)
12. 1-MLCL(0:0/16:0/16:0/16:0) => 2-MLCL(16:0/16:0/16:0/0:0)
13. 2-MLCL(16:0/16:0/16:0/0:0) => 2-MLCL(16:0/16:0/16:0/0:0) (the change is not specified)
14. 2-MLCL(16:0/16:0/16:0/0:0) => CL(12:0/18:1(9Z)/18:1(9Z)/22:0); catalyst: transacylase Taz1p (CENPK1137D_1833)

Pathway: Cardiolipin Biosynthesis CL(12:0/18:1(9Z)/18:1(9Z)/22:0) (SMP0007155, PW008013)